One subsystem of Path2Models BMID000000142458, a genome-scale metabolic model of Propionibacterium acnes ATCC 11828: 1 reaction and 1 gene.
The model assigns no subsystems; reactions are grouped by the KEGG pathway of their KEGG reaction, so a group may be only a fragment of its pathway. Arrows are two-way because the pipeline did not curate directions.

1. (3S)-3-hydroxyacyl-CoA hydro-lyase, EC 4.2.1.17
   H2O + 2,3-didehydroadipoyl-CoA <=> 3-hydroxyadipyl-CoA  (intracellular)
   Genes: TIIST44_02280

Subsystem: Caprolactam degradation